Cardiolipin Biosynthesis CL(20:2(11Z,14Z)/18:0/22:6(4Z,7Z,10Z,13Z,16Z,19Z)/20:2(11Z,14Z)) (SMP0694184)

Organism: Rattus norvegicus
Category: Metabolite Pathway / Metabolic

Summary:
Cardiolipin (CL) is an important component of the inner mitochondrial membrane where it constitutes about 20% of the total lipid composition. It is essential for the optimal function of numerous enzymes that are involved in mitochondrial energy metabolism (Wikipedia). Cardiolipin biosynthesis occurs mainly in the mitochondria, but there also exists an alternative synthesis route for CDP-diacylglycerol that takes place in the endoplasmic reticulum. This second route may supplement this pathway. All membrane-localized enzymes are coloured dark green in the image. First, dihydroxyacetone phosphate (or glycerone phosphate) from glycolysis is used by the cytosolic enzyme glycerol-3-phosphate dehydrogenase [NAD(+)] to synthesize sn-glycerol 3-phosphate. Second, the mitochondrial outer membrane enzyme glycerol-3-phosphate acyltransferase esterifies an acyl-group to the sn-1 position of sn-glycerol 3-phosphate to form 1-acyl-sn-glycerol 3-phosphate (lysophosphatidic acid or LPA). Third, the enzyme 1-acyl-sn-glycerol-3-phosphate acyltransferase converts LPA into phosphatidic acid (PA or 1,2-diacyl-sn-glycerol 3-phosphate) by esterifying an acyl-group to the sn-2 position of the glycerol backbone. PA is then transferred to the inner mitochondrial membrane to continue cardiolipin synthesis. Fourth, magnesium-dependent phosphatidate cytidylyltransferase catalyzes the conversion of PA into CDP-diacylglycerol. Fifth, CDP-diacylglycerol--glycerol-3-phosphate 3-phosphatidyltransferase synthesizes phosphatidylglycerophosphate (PGP). Sixth, phosphatidylglycerophosphatase and protein-tyrosine phosphatase dephosphorylates PGP to form phosphatidylglycerol (PG). Last, cardiolipin synthase catalyzes the synthesis of cardiolipin by transferring a phosphatidyl group from a second CDP-diacylglycerol to PG. It requires a divalent metal cation cofactor.

References:
PMID 15057822, PMID 22673903, PMID 15489334, PMID 15632090